Viral life cycle - HIV-1 - Cutibacterium acnes KPA171202
KEGG pathway pac03250
Organism: Cutibacterium acnes KPA171202 (Prokaryotes > Bacteria > Actinomycetota > Cutibacterium)
Derived from the reference map by orthology, which does not show that the pathway is active here.
Class: Genetic Information Processing > Information processing in viruses

Genes:
  PPA0718: probable peptidyl-prolyl cis-trans isomerase A [K03767; EC 5.2.1.8]
